Streptomycin biosynthesis in Gardnerella vaginalis
Subsystem of 2702.336 (emmamglass/Gardnerella_Pangenome), a genome-scale metabolic model of Gardnerella vaginalis. It holds 3 reactions and 3 genes.
The model file names no subsystems; reactions are grouped by the subsystem or pathway that their identifiers have in BiGG, VMH, KEGG or MetaCyc, so a group may be only a fragment of its pathway.
Identifiers like gva:HMPREF0424_1276 are KEGG genes, often of other species, which seem to stand in for this genome's matching genes.

- 6-O-phosphonato-alpha-D-glucopyranose -> Inositol 3-phosphate in the cytosol. 1D-myo-inositol-3-phosphate lyase (isomerizing) (EC 5.5.1.4), encoded by gva:HMPREF0424_1276.
- H2O + Inositol 3-phosphate -> Phosphate + L-Inositol in the cytosol. Myo-Inositol-1(Or 4)-Monophosphatase (EC 3.1.3.25), encoded by gva:HMPREF0424_0896.
- dTDPglucose -> dTDP-4-oxo-6-deoxy-D-glucose + H2O in the cytosol. Dtdp-Glucose 4,6-Dehydratase (EC 4.2.1.46), encoded by gva:HMPREF0424_1177.